1160721.0 (lanl/friendlyNets): Pentose and glucuronate interconversions
Organism: Ruminococcus bicirculans (ex Wegman et al. 2014)
6 reactions and 5 genes.
The model file names no subsystems; reactions are grouped by the subsystem or pathway that their identifiers have in BiGG, VMH, KEGG or MetaCyc, so a group may be only a fragment of its pathway.

- 2 NAD + UDP-glucose + H2O <=> 2 NADH + UDPglucuronate + 3 H+ in the cytosol. UDP-glucose:NAD+ 6-oxidoreductase (EC 1.1.1.22), encoded by CCO04320.1.
- D-Ribulose + ATP => D-Ribulose5-phosphate + ADP + H+ in the cytosol. ATP:D-ribulose 5-phosphotransferase (EC 2.7.1.16, 2.7.1.47), encoded by CCO05733.1.
- Xylose <=> D-Lyxulose in the cytosol. D-xylose aldose-ketose-isomerase (EC 5.3.1.5), encoded by CCO03825.1.
- D-Lyxulose + ATP => D-Xylulose5-phosphate + ADP + H+ in the cytosol. ATP:D-xylulose 5-phosphotransferase (EC 2.7.1.17), encoded by CCO05434.1.
- L-ribulose-5-phosphate <=> D-Xylulose5-phosphate in the cytosol. L-ribulose-5-phosphate 4-epimerase (EC 5.1.3.4), encoded by CCO05732.1.
- L-Ribulose + ATP => ADP + H+ + L-ribulose-5-phosphate in the cytosol. ATP:L-ribulose 5-phosphotransferase (EC 2.7.1.16), encoded by CCO05733.1.